One subsystem of 1282.4634 (emmamglass/Bacterial_Pathogens_GENRE_Database), a genome-scale metabolic model of Staphylococcus epidermidis: 3 reactions and 3 genes.
The model file names no subsystems; reactions are grouped by the subsystem or pathway that their identifiers have in BiGG, VMH, KEGG or MetaCyc, so a group may be only a fragment of its pathway.
The model names genes by KEGG entries, such as sep:SE1097. These are probably homologs, not this organism's own genes.

1. 2-Oxoglutarate Dehydrogenase E1 Component, Putative / Oxoglutarate Decarboxylase, Putative / Alpha-Ketoglutaric Dehydrogenase, Putative, EC 1.2.4.2
   2-Oxoadipate + Lipoamide <-> S-Glutaryldihydrolipoamide-E + CO2  (cytosol)
   Genes: sep:SE1097

2. 2-oxoacid dehydrogenase family protein, EC 2.3.1.61
   Glutaryl-CoA + Dihydrolipoamide <-> CoA + H+ + S-Glutaryldihydrolipoamide-E  (cytosol)
   Genes: ser:SERP0985

3. D-Lysine:2-oxocarboxylate aminotransferase, EC 2.6.1.21
   D-Lysine + 2-Oxo acid <-> 2-Oxo-6-aminocaproate + D-Amino acid  (cytosol)
   Genes: seps:DP17_374

Genes: sep:SE1097, ser:SERP0985, seps:DP17_374

Subsystem: Lysine degradation